Urea cycle in Streptococcus agalactiae GB00888
Subsystem of AGORA2 Streptococcus agalactiae GB00888, a genome-scale metabolic model of Streptococcus agalactiae GB00888, version 2.01. It holds 5 reactions and 6 genes.

1. L-Glutamate 5-Semialdehyde Dehydratase (Spontaneous) (G5SADs)
   L-Glutamate 5-semialdehyde -> 1-Pyrroline-5-carboxylate + H2O + H+  (cytosol)
   Rhea 28237; KEGG R03314; MetaNetX MNXR99897

2. Glycine Amidinotransferase, Cytosolic (GLYAMDTRc), EC 2.1.4.1
   L-arginine + Glycine <-> guanidinoacetic acid + Ornithine  (cytosol)
   Genes: SAG0346_RS116505 or SAG0346_RS112395 or SAG0346_RS116145 or fsa [WP_000873297.1]
   MetaNetX MNXR100312

3. ornithine carbamoyltransferase (OCBT), EC 2.1.3.3
   Carbamoyl phosphate + Ornithine <-> L-citrulline + H+ + phosphate  (cytosol)
   Genes: 1154937.3.266_21.peg or 1154937.3.329_21.peg
   MetaNetX MNXR51003

4. Ornithine Decarboxylase (ORNDC), EC 4.1.1.17
   H+ + Ornithine -> CO2 + Putrescine  (cytosol)
   Rhea 22967; KEGG R00670; MetaNetX MNXR102209

5. Spermidine Synthase (SPMS), EC 2.5.1.16
   S-Adenosylmethioninamine + Putrescine -> 5-Methylthioadenosine + H+ + Spermidine  (cytosol)
   KEGG R01920; MetaNetX MNXR95860